Cardiolipin Biosynthesis CL(20:2(11Z,14Z)/18:4(6Z,9Z,12Z,15Z)/22:5(7Z,10Z,13Z,16Z,19Z)/14:0) (SMP0326173)

Organism: Mus musculus
Category: Metabolite Pathway / Metabolic

Description
Cardiolipin (CL) is an important component of the inner mitochondrial membrane where it constitutes about 20% of the total lipid composition. It is essential for the optimal function of numerous enzymes that are involved in mitochondrial energy metabolism (Wikipedia). Cardiolipin biosynthesis occurs mainly in the mitochondria, but there also exists an alternative synthesis route for CDP-diacylglycerol that takes place in the endoplasmic reticulum. This second route may supplement this pathway. All membrane-localized enzymes are coloured dark green in the image. First, dihydroxyacetone phosphate (or glycerone phosphate) from glycolysis is used by the cytosolic enzyme glycerol-3-phosphate dehydrogenase [NAD(+)] to synthesize sn-glycerol 3-phosphate. Second, the mitochondrial outer membrane enzyme glycerol-3-phosphate acyltransferase esterifies an acyl-group to the sn-1 position of sn-glycerol 3-phosphate to form 1-acyl-sn-glycerol 3-phosphate (lysophosphatidic acid or LPA). Third, the enzyme 1-acyl-sn-glycerol-3-phosphate acyltransferase converts LPA into phosphatidic acid (PA or 1,2-diacyl-sn-glycerol 3-phosphate) by esterifying an acyl-group to the sn-2 position of the glycerol backbone. PA is then transferred to the inner mitochondrial membrane to continue cardiolipin synthesis. Fourth, magnesium-dependent phosphatidate cytidylyltransferase catalyzes the conversion of PA into CDP-diacylglycerol. Fifth, CDP-diacylglycerol--glycerol-3-phosphate 3-phosphatidyltransferase synthesizes phosphatidylglycerophosphate (PGP). Sixth, phosphatidylglycerophosphatase and protein-tyrosine phosphatase dephosphorylates PGP to form phosphatidylglycerol (PG). Last, cardiolipin synthase catalyzes the synthesis of cardiolipin by transferring a phosphatidyl group from a second CDP-diacylglycerol to PG. It requires a divalent metal cation cofactor.

Reactions among these elements
1. Dihydroxyacetone phosphate + NADH => Glycerol 3-phosphate + NAD; catalyst: Glycerol-3-phosphate dehydrogenase [NAD(+)], cytoplasmic (Gpd1)
2. Eicosadienoyl-CoA + Glycerol 3-phosphate => Coenzyme A + LysoPA(20:2(11Z,14Z)/0:0); catalyst: Glycerol-3-phosphate acyltransferase (Gpam)

Proteins
Glycerol-3-phosphate dehydrogenase [NAD(+)], cytoplasmic (Gpd1, P13707); Glycerol-3-phosphate dehydrogenase [NAD(+)], cytoplasmic (Gpd1, Q5DTS5); 1-Acyl-sn-glycerol-3-phosphate acyltransferase epsilon (Agpat5, Q9D1E8); 1-acyl-sn-glycerol-3-phosphate acyltransferase epsilon (Agpat5, Q8CGN6); Phosphatidate cytidylyltransferase 2 (Cds2, Q99L43); Phosphatidate cytidylyltransferase 2 (Cds2, Q6NSU1); CDP-diacylglycerol--glycerol-3-phosphate 3-phosphatidyltransferase, mitochondrial (Pgs1, Q8BHF7); CDP-diacylglycerol--glycerol-3-phosphate 3-phosphatidyltransferase, mitochondrial (Pgs1, Q8R4R7); Phosphatidylglycerophosphatase and protein-tyrosine phosphatase 1 (Ptpmt1, Q66GT5); Phosphatidylglycerophosphatase and protein-tyrosine phosphatase 1 (Ptpmt1, Q9D622); Glycerol-3-phosphate acyltransferase; Cardiolipin synthase

Genes in the diagram
Gpam, Crls1

Metabolites
Coenzyme A; Cytidine monophosphate; Cytidine triphosphate; Dihydroxyacetone phosphate; Eicosadienoyl-CoA; Glycerol 3-phosphate; Hydrogen Ion; LysoPA(20:2(11Z,14Z)/0:0); NAD; NADH; PA(20:2(11Z,14Z)/18:4(6Z,9Z,12Z,15Z)); PG(16:0/16:0); Phosphate; Pyrophosphate; Stearidonoyl-CoA; Water

References
PMID 3027100, PMID 3755721, PMID 3015943, PMID 1721057, PMID 16682971, PMID 16141072